# Carbon metabolism - Microbacterium sp. Clip185
KEGG pathway mcli01200
Organism: Microbacterium sp. Clip185 (Prokaryotes > Bacteria > Actinomycetota > Microbacterium)
Genes are placed on KEGG's reference pathway by orthology. The organism may not use every step.
Only part of this genome's gene assignments is listed here.
Class: Pathway map

[Serine biosynthesis, glycerate-3P => serine (module M00020, complete in this genome)]
1) 3-Phospho-D-glycerate => 3-Phosphonooxypyruvate. 3-Phospho-D-glycerate + NAD+ <=> 3-Phosphonooxypyruvate + NADH + H+ (R01513, EC 1.1.1.95). Catalysed by D-3-phosphoglycerate dehydrogenase / 2-oxoglutarate reductase: PQV94_00755.
2) 3-Phosphonooxypyruvate => O-Phospho-L-serine. O-Phospho-L-serine + 2-Oxoglutarate <=> 3-Phosphonooxypyruvate + L-Glutamate (R04173, EC 2.6.1.52). Catalysed by phosphoserine aminotransferase: serC (PQV94_11235).
3) O-Phospho-L-serine => L-Serine. O-Phospho-L-serine + H2O <=> L-Serine + Orthophosphate (R00582, EC 3.1.3.3). Catalysed by phosphoserine phosphatase: serB (PQV94_07960).

[Cysteine biosynthesis, serine => cysteine (module M00021, complete in this genome)]
1) L-Serine => O-Acetyl-L-serine. L-Serine + Acetyl-CoA <=> O-Acetyl-L-serine + CoA (R00586, EC 2.3.1.30). Catalysed by serine O-acetyltransferase: cysE (PQV94_04810).
2) O-Acetyl-L-serine + Hydrogen sulfide => L-Cysteine. O-Acetyl-L-serine + Hydrogen sulfide <=> L-Cysteine + Acetate (R00897, EC 2.5.1.47). Catalysed by cysteine synthase: cysK (PQV94_04815).

[Pentose phosphate pathway, oxidative phase, glucose-6P => ribulose-5P (module M00006, partly present)]
1) beta-D-Glucose 6-phosphate => D-Glucono-1,5-lactone 6-phosphate. Reaction R02736 or R10907.
2) D-Glucono-1,5-lactone 6-phosphate => 6-Phospho-D-gluconate. D-Glucono-1,5-lactone 6-phosphate + H2O <=> 6-Phospho-D-gluconate (R02035, EC 3.1.1.31). Catalysed by 6-phosphogluconolactonase: pgl (PQV94_08095), pgl (PQV94_13325).
3) 6-Phospho-D-gluconate => D-Ribulose 5-phosphate. 6-Phospho-D-gluconate + NADP+ <=> D-Ribulose 5-phosphate + CO2 + NADPH + H+ (R01528, EC 1.1.1.44). Catalysed by 6-phosphogluconate dehydrogenase: gnd (PQV94_06045), gndA (PQV94_10490). Alternatively: 6-Phospho-D-gluconate + NAD+ <=> D-Ribulose 5-phosphate + CO2 + NADH + H+ (R10221, EC 1.1.1.343). Catalysed by 6-phosphogluconate dehydrogenase: gnd, gndA.

[Further reactions]
* Succinate <=> Fumarate. Quinone + Succinate <=> Hydroquinone + Fumarate (R02164, EC 1.3.5.1). Catalysed by succinate dehydrogenase flavoprotein subunit: sdhA (PQV94_03960).
* Succinate <=> Succinyl-CoA. ATP + Succinate + CoA <=> ADP + Orthophosphate + Succinyl-CoA (R00405, EC 6.2.1.5). Catalysed by succinyl-CoA synthetase alpha subunit: sucD (PQV94_03640); succinyl-CoA synthetase beta subunit: sucC (PQV94_03635).
* 3-Phospho-D-glyceroyl phosphate <=> D-Glyceraldehyde 3-phosphate. D-Glyceraldehyde 3-phosphate + Orthophosphate + NAD+ <=> 3-Phospho-D-glyceroyl phosphate + NADH + H+ (R01061, EC 1.2.1.12). Catalysed by glyceraldehyde 3-phosphate dehydrogenase (phosphorylating): gap (PQV94_08120).
* D-Glyceraldehyde 3-phosphate <=> Glycerone phosphate (R01015, EC 5.3.1.1). Catalysed by triosephosphate isomerase (TIM): tpiA (PQV94_08110).
* D-Fructose 1,6-bisphosphate => D-Fructose 6-phosphate. D-Fructose 1,6-bisphosphate + H2O <=> D-Fructose 6-phosphate + Orthophosphate (R00762, EC 3.1.3.11). Catalysed by fructose-1,6-bisphosphatase II: glpX (PQV94_10245).
* D-Erythrose 4-phosphate + D-Fructose 6-phosphate <=> Sedoheptulose 7-phosphate + D-Glyceraldehyde 3-phosphate. Sedoheptulose 7-phosphate + D-Glyceraldehyde 3-phosphate <=> D-Erythrose 4-phosphate + D-Fructose 6-phosphate (R08575, EC 2.2.1.2). Catalysed by transaldolase: tal (PQV94_08075).
* Pyruvate => Oxaloacetate. ATP + Pyruvate + HCO3- <=> ADP + Orthophosphate + Oxaloacetate (R00344, EC 6.4.1.1). Catalysed by pyruvate carboxylase: PQV94_06145.
* alpha-D-Glucose => alpha-D-Glucose 6-phosphate. Polyphosphate + alpha-D-Glucose <=> Polyphosphate + alpha-D-Glucose 6-phosphate (R02189, EC 2.7.1.63). Catalysed by polyphosphate glucokinase: PQV94_07085.
* alpha-D-Glucose 6-phosphate <=> D-Fructose 6-phosphate (R13199, EC 5.3.1.9). Catalysed by glucose-6-phosphate isomerase: pgi (PQV94_10520).
* Phosphoenolpyruvate => Pyruvate. ATP + Pyruvate <=> ADP + Phosphoenolpyruvate (R00200, EC 2.7.1.40). Catalysed by pyruvate kinase: pyk (PQV94_07725).
* Glycine => L-Serine. 5,10-Methylenetetrahydrofolate + Glycine + H2O <=> Tetrahydrofolate + L-Serine (R00945, EC 2.1.2.1). Catalysed by glycine hydroxymethyltransferase: PQV94_03775.
* Glycine => Ammonia. Glycine + Tetrahydrofolate + NAD+ <=> 5,10-Methylenetetrahydrofolate + Ammonia + CO2 + NADH + H+ (R01221, EC 1.4.1.27). Catalysed by dihydrolipoyl dehydrogenase: lpdA (PQV94_06115), lpdA (PQV94_07160); glycine cleavage system H protein: gcvH (PQV94_09900).
* Acetyl phosphate <=> Acetyl-CoA. Acetyl-CoA + Orthophosphate <=> CoA + Acetyl phosphate (R00230, EC 2.3.1.8). Catalysed by phosphate acetyltransferase: pta (PQV94_11800).
* 2-Dehydro-3-deoxy-6-phospho-D-gluconate <=> D-Glyceraldehyde 3-phosphate + Pyruvate (R05605, EC 4.1.2.14). Catalysed by 2-dehydro-3-deoxyphosphogluconate aldolase / (4S)-4-hydroxy-2-oxoglutarate aldolase: eda (PQV94_00630).
* Dihydrolipoylprotein => Lipoylprotein. Dihydrolipoylprotein + NAD+ <=> Lipoylprotein + NADH + H+ (R03815, EC 1.8.1.4). Catalysed by dihydrolipoyl dehydrogenase: lpdA.
* Isocitrate => Glyoxylate. Isocitrate <=> Succinate + Glyoxylate (R00479, EC 4.1.3.1). Catalysed by isocitrate/methylisocitrate lyase: aceA (PQV94_12445).
* Pyruvate => Acetyl-CoA. Pyruvate + CoA + NAD+ <=> Acetyl-CoA + CO2 + NADH + H+ (R00209, EC 1.2.1.104). Catalysed by pyruvate dehydrogenase E1 component: aceE (PQV94_06990); dihydrolipoyl dehydrogenase: lpdA; pyruvate dehydrogenase E2 component (dihydrolipoyllysine-residue acetyltransferase): sucB (PQV94_07155).
* 2-Oxoglutarate => Succinyl-CoA. 2-Oxoglutarate + CoA + NAD+ <=> Succinyl-CoA + CO2 + NADH + H+ (R08549, EC 1.2.1.105). Catalysed by dihydrolipoyl dehydrogenase: lpdA.
* alpha-D-Glucose 6-phosphate <=> beta-D-Fructose 6-phosphate (R02740, EC 5.3.1.9). Catalysed by glucose-6-phosphate isomerase: pgi.
* L-Serine => Ammonia + Pyruvate. L-Serine <=> Pyruvate + Ammonia (R00220, EC 4.3.1.19). Catalysed by threonine dehydratase: ilvA (PQV94_10335).

[Other genes on the map]
* prpB (PQV94_02080): methylisocitrate lyase [K03417; EC 4.1.3.30]

[Modules complete in this genome]
* Serine biosynthesis, glycerate-3P => serine (M00020)
* Cysteine biosynthesis, serine => cysteine (M00021)
* Citrate cycle, second carbon oxidation, 2-oxoglutarate => oxaloacetate (M00011)
* Glyoxylate cycle (M00012)
* Glycolysis (Embden-Meyerhof pathway), glucose => pyruvate (M00001)
* Pentose phosphate pathway, non-oxidative phase, fructose-6P => ribose-5P (M00007)
* Phosphate acetyltransferase-acetate kinase pathway, acetyl-CoA => acetate (M00579)
* Pyruvate oxidation, pyruvate => acetyl-CoA (M00307)
* Methylcitrate cycle (M00982)
